NAD metabolism in Streptococcus pneumoniae GA44194
Subsystem of AGORA2 Streptococcus pneumoniae GA44194, a genome-scale metabolic model of Streptococcus pneumoniae GA44194, version 2.01. It holds 11 reactions and 9 genes.

reaction | equation | compartment | EC | gene rule | PMID
NAD Kinase | ATP + Nicotinamide adenine dinucleotide → ADP + proton + Nicotinamide adenine dinucleotide phosphate | cytosol | 2.7.1.23 | SPAR80_RS08375 | -
NAD kinase (dTTP) | dTTP + Nicotinamide adenine dinucleotide → dTDP + proton + Nicotinamide adenine dinucleotide phosphate | cytosol | 2.7.1.23 | SPAR80_RS08375 | -
Nicotinate-Nucleotide Diphosphorylase (Carboxylating) | 2 proton + 5-Phospho-alpha-D-ribose 1-diphosphate + quinolinate(2-) → Carbon dioxide + Nicotinate D-ribonucleotide + Diphosphate | cytosol | 2.4.2.19 | 760821.3.1934.peg | -
Nicotinate-Nucleotide Adenylyltransferase | ATP + proton + Nicotinate D-ribonucleotide → Deamino-NAD+ + Diphosphate | cytosol | 2.7.7.1, 2.7.7.18 | 760821.3.1675_4.peg | -
NAD synthase (nh3) | ATP + Deamino-NAD+ + Ammonium → AMP + proton + Nicotinamide adenine dinucleotide + Diphosphate | cytosol | 6.3.1.5, 6.3.5.1 | 760821.3.1377.peg | -
Nicotinate-nucleotide dimethylbenzimidazole phosphoribosyltransferase | 5,6-Dimethylbenzimidazole + Nicotinate D-ribonucleotide → N1-(5-Phospho-alpha-D-ribosyl)-5,6-dimethylbenzimidazole + proton + Nicotinate | cytosol | 2.4.2.21 | - | -
NAPRTase | proton + Nicotinate + 5-Phospho-alpha-D-ribose 1-diphosphate → Nicotinate D-ribonucleotide + Diphosphate | cytosol | 2.4.2.11 | SPAR80_RS10000 | -
nucleotide phosphatase | proton + Nicotinate + alpha-D-Ribose 1-phosphate ⇌ Nicotinate D-ribonucleoside + hydrogenphosphate | cytosol | 2.4.2.1 | SPAR80_RS07105 or SPAR80_RS07125 | -
NADH peroxidase | Hydrogen peroxide + proton + Nicotinamide adenine dinucleotide - reduced → 2 Water + Nicotinamide adenine dinucleotide | cytosol | - | SPAR80_RS10170 | -
Purine-Nucleoside Phosphorylase | hydrogenphosphate + N-Ribosylnicotinamide ⇌ proton + Nicotinamide + alpha-D-Ribose 1-phosphate | cytosol | 2.4.2.-, 2.4.2.1 | (SPAR80_RS07105 or SPAR80_RS07125) or SPAR80_RS07105 | -
nicotinamidase | Water + Nicotinamide → Nicotinate + Ammonium | cytosol | 3.5.1.19 | SPAR80_RS10690 | -

Genes: SPAR80_RS08375, 760821.3.1377.peg, SPAR80_RS10000, SPAR80_RS10690, 760821.3.1675_4.peg, 760821.3.1934.peg, SPAR80_RS07105, SPAR80_RS07125, SPAR80_RS10170